One subsystem of Model Exported from COBRA Toolbox (emilpaulitz/PCM), a genome-scale metabolic model of an organism or community that the file does not name: 8 reactions and 18 genes.

1. 2-phospho-D-glycerate hydro-lyase (phosphoenolpyruvate-forming), EC 4.2.1.11
   2-Phosphoglycerate <=> H2O, water + Phosphoenolpyruvate  (chloroplast)
   Genes: ATws_4_1G66760
   Rhea 10164, 10165; KEGG R00658; MetaNetX MNXR97932

2. RuBisCO, EC 4.1.1.39
   H2O, water + CO2, carbon dioxide + Ribulose 1,5-bisphosphate => 2 H+, proton + 2 3-Phosphoglycerate + rubisco carboxylation/oxygenation constraint  (chloroplast)
   Genes: (ATws_4_CG10370 and ATws_4_1G60170) or (ATws_4_CG10480 and ATws_4_1G60170) or (ATws_4_CG10550 and ATws_4_1G60170) or (ATws_4_CG10670 and ATws_4_1G60170) or (ATws_4_CG10370 and ATws_4_5G37690) or (ATws_4_CG10370 and ATws_4_5G37700) or (ATws_4_CG10480 and ATws_4_5G37690) or (ATws_4_CG10480 and ATws_4_5G37700) or (ATws_4_CG10550 and ATws_4_5G37690) or (ATws_4_CG10550 and ATws_4_5G37700) or (ATws_4_CG10670 and ATws_4_5G37690) or (ATws_4_CG10670 and ATws_4_5G37700)
   Rhea 23124, 23125; KEGG R00024; MetaNetX MNXR191185

3. D-Fructose 6-phosphate:D-glyceraldehyde-3-phosphate glycolaldehyde transferase, EC 2.2.1.1
   D-Fructose 6-phosphate + Glyceraldehyde 3-phosphate <=> 2 H+, proton + Xylulose 5-phosphate + Erythrose 4-phosphate  (chloroplast)
   Genes: ATws_4_2G43830 or ATws_4_3G55640
   Rhea 27626, 27627; KEGG R01067; MetaNetX MNXR106812

4. sedoheptulose-7-phosphate:D-glyceraldehyde-3-phosphate glyceronetransferase, EC 2.2.1.2
   2 H+, proton + Glyceraldehyde 3-phosphate + Sedoheptulose 7-phosphate <=> D-Fructose 6-phosphate + Erythrose 4-phosphate  (chloroplast)
   Genes: ATws_4_5G21170
   Rhea 17053, 17054; KEGG R08575; MetaNetX MNXR112107

5. Pyr kinase, EC 2.7.1.40
   Adenosine 5-diphosphate + Phosphoenolpyruvate + H+, proton => Adenosine 5-triphosphate + Pyruvate  (chloroplast)
   Genes: (ATws_4_1G39120 and ATws_4_3G31990) or (ATws_4_3G31990 and ATws_4_5G51490)
   Rhea 18157, 18158; KEGG R00200; MetaNetX MNXR103371

6. Ru5P kinase, EC 2.7.1.19
   Adenosine 5-triphosphate + Ribulose 5-phosphate => Adenosine 5-diphosphate + H+, proton + Ribulose 1,5-bisphosphate  (chloroplast)
   Genes: ATws_4_1G38730
   Rhea 19365, 19366; KEGG R01523; MetaNetX MNXR191166

7. D-Ribulose-5-phosphate 3-epimerase, EC 5.1.3.1
   Ribulose 5-phosphate <=> Xylulose 5-phosphate  (chloroplast)
   Genes: ATws_4_5G59850
   Rhea 13677, 13678; KEGG R01529; MetaNetX MNXR104083

8. D-phosphoglycerate 2,3-phosphomutase, EC 5.4.2.11, 5.4.2.12
   2-Phosphoglycerate <=> 3-Phosphoglycerate  (chloroplast)
   Genes: ATws_4_1G30680 or ATws_4_1G70580
   Rhea 15901, 15902; KEGG R01518; MetaNetX MNXR102547

Genes: ATws_4_1G66760, ATws_4_2G43830, ATws_4_3G55640, ATws_4_1G30680, ATws_4_1G70580, ATws_4_5G59850, ATws_4_5G21170, ATws_4_1G39120, ATws_4_3G31990, ATws_4_5G51490, ATws_4_CG10370, ATws_4_1G60170, ATws_4_CG10480, ATws_4_CG10550, ATws_4_CG10670, ATws_4_5G37690, ATws_4_5G37700, ATws_4_1G38730

Subsystem: MetaCyc:Rubisco shunt